Ubiquinone and other terpenoid-quinone biosynthesis - Acinetobacter baumannii AB5075-UW
KEGG pathway aban00130
Organism: Acinetobacter baumannii AB5075-UW (Prokaryotes > Bacteria > other Gammaproteobacteria > Acinetobacter)
Projected from a reference pathway through KEGG orthologs, so not all of it need apply to this organism.
Class: Metabolism > Metabolism of cofactors and vitamins

Ubiquinone biosynthesis, prokaryotes, chorismate (+ polyprenyl-PP) => ubiquinol (module M00117, partly present)
1. Chorismate <=> 4-Hydroxybenzoate. 4-Hydroxybenzoate + Pyruvate <=> Chorismate (R01302, EC 4.1.3.40). Catalysed by chorismate lyase: ubiC (ABUW_1208).
2. 4-Hydroxybenzoate + all-trans-Polyprenyl diphosphate => 4-Hydroxy-3-polyprenylbenzoate. all-trans-Polyprenyl diphosphate + 4-Hydroxybenzoate <=> 4-Hydroxy-3-polyprenylbenzoate + Diphosphate (R05000, EC 2.5.1.39). Catalysed by 4-hydroxybenzoate polyprenyltransferase: ubiA (ABUW_1209).
3. 4-Hydroxy-3-polyprenylbenzoate => 2-Polyprenylphenol. Reaction R04985. No gene is listed for this step.
4. 2-Polyprenylphenol => 2-Polyprenyl-6-hydroxyphenol. 2-Polyprenylphenol + NADPH + H+ + Oxygen <=> 2-Polyprenyl-6-hydroxyphenol + NADP+ + H2O (R08768, EC 1.14.13.240). Catalysed by 2-polyprenylphenol 6-hydroxylase: ABUW_2854.
5. 2-Polyprenyl-6-hydroxyphenol => 2-Polyprenyl-6-methoxyphenol. 2-Polyprenyl-6-hydroxyphenol + S-Adenosyl-L-methionine <=> 2-Polyprenyl-6-methoxyphenol + S-Adenosyl-L-homocysteine (R08769, EC 2.1.1.222). Catalysed by 2-polyprenyl-6-hydroxyphenyl methylase / 3-demethylubiquinone-9 3-methyltransferase: ubiG (ABUW_3847).
6. 2-Polyprenyl-6-methoxyphenol => 2-Methoxy-6-all-trans-polyprenyl-1,4-benzoquinol. 2-Polyprenyl-6-methoxyphenol + Oxygen <=> 2-Methoxy-6-all-trans-polyprenyl-1,4-benzoquinol + H2O (R12658, EC 1.14.13.-). Catalysed by 2-octaprenyl-6-methoxyphenol hydroxylase: ubiH (ABUW_2855).
7. 2-Methoxy-6-all-trans-polyprenyl-1,4-benzoquinol => 5-Methoxy-2-methyl-3-(all-trans-polyprenyl)benzene-1,4-diol. S-Adenosyl-L-methionine + 2-Methoxy-6-all-trans-polyprenyl-1,4-benzoquinol <=> S-Adenosyl-L-homocysteine + 5-Methoxy-2-methyl-3-(all-trans-polyprenyl)benzene-1,4-diol (R09737, EC 2.1.1.201). Catalysed by demethylmenaquinone methyltransferase / 2-methoxy-6-polyprenyl-1,4-benzoquinol methylase: ubiE (ABUW_3527).
8. 5-Methoxy-2-methyl-3-(all-trans-polyprenyl)benzene-1,4-diol => 3-Demethylubiquinol. 5-Methoxy-2-methyl-3-(all-trans-polyprenyl)benzene-1,4-diol + Reduced acceptor + Oxygen <=> 3-Demethylubiquinol + Acceptor + H2O (R12067, EC 1.14.99.60). Catalysed by 3-demethoxyubiquinol 3-hydroxylase: ABUW_1588.
9. 3-Demethylubiquinol => Ubiquinol. S-Adenosyl-L-methionine + 3-Demethylubiquinol <=> S-Adenosyl-L-homocysteine + Ubiquinol (R12657, EC 2.1.1.64). Catalysed by 2-polyprenyl-6-hydroxyphenyl methylase / 3-demethylubiquinone-9 3-methyltransferase: ubiG.

Further reactions
- Chorismate <=> Isochorismate (R01717, EC 5.4.4.2). Catalysed by isochorismate synthase: basJ (ABUW_1188).
- Demethylmenaquinol => Menaquinol. Demethylmenaquinol + S-Adenosyl-L-methionine <=> Menaquinol + S-Adenosyl-L-homocysteine (R09736, EC 2.1.1.163). Catalysed by demethylmenaquinone methyltransferase / 2-methoxy-6-polyprenyl-1,4-benzoquinol methylase: ubiE.
- Phylloquinone => Phylloquinol. Phylloquinone + NADH + H+ <=> Phylloquinol + NAD+ (R03816, EC 1.6.5.2). Catalysed by NAD(P)H dehydrogenase (quinone): ABUW_0725; NAD(P)H dehydrogenase (quinone): wrbA (ABUW_0457), ABUW_0856, ABUW_3084.
- Links 2-Polyprenyl-3-methyl-6-methoxy-1,4-benzoquinone and 2-Polyprenyl-3-methyl-5-hydroxy-6-methoxy-1,4-benzoquinone. 2-Polyprenyl-3-methyl-6-methoxy-1,4-benzoquinone + Reduced acceptor + Oxygen <=> 2-Polyprenyl-3-methyl-5-hydroxy-6-methoxy-1,4-benzoquinone + Acceptor + H2O (R08775, EC 1.14.13.-). Catalysed by 3-demethoxyubiquinol 3-hydroxylase: ABUW_1588.
- Menaquinone => Menaquinol. Menaquinone + H+ + NADH <=> Menaquinol + NAD+ (R02964, EC 1.6.5.2). Catalysed by NAD(P)H dehydrogenase (quinone): ABUW_0725; NAD(P)H dehydrogenase (quinone): wrbA, ABUW_0856, ABUW_3084.
- 3-(4-Hydroxyphenyl)pyruvate => Homogentisate. 3-(4-Hydroxyphenyl)pyruvate + Oxygen <=> Homogentisate + CO2 (R02521, EC 1.13.11.27). Catalysed by 4-hydroxyphenylpyruvate dioxygenase: hppD (ABUW_0066).
- 2-Polyprenyl-6-methoxyphenol + Oxygen <=> 2-Polyprenyl-6-methoxy-1,4-benzoquinone + H2O (R08773, EC 1.14.13.-). Catalysed by 2-octaprenyl-6-methoxyphenol hydroxylase: ubiH.
- 2-Polyprenyl-6-methoxy-1,4-benzoquinone + S-Adenosyl-L-methionine <=> 2-Polyprenyl-3-methyl-6-methoxy-1,4-benzoquinone + S-Adenosyl-L-homocysteine (R08774). Catalysed by demethylmenaquinone methyltransferase / 2-methoxy-6-polyprenyl-1,4-benzoquinol methylase: ubiE.
